2-Oxocarboxylic acid metabolism - Actinomyces gaoshouyii
KEGG pathway actp01210
Organism: Actinomyces gaoshouyii (Prokaryotes > Bacteria > Actinomycetota > Actinomyces)
Derived from the reference map by orthology, which does not show that the pathway is active here.
Class: Pathway map

2-Oxocarboxylic acids, also called 2-oxo acids and alpha-keto acids, are the most elementary set of metabolites that includes pyruvate (2-oxopropanoate), 2-oxobutanoate, oxaloacetate (2-oxosuccinate) and 2-oxoglutarate. This diagram illustrates the architecture of chain extension and modification reaction modules for 2-oxocarboxylic acids. The chain extension module RM001 is a tricarboxylic pathway where acetyl-CoA derived carbon is used to extend the chain length by one. The chain modification modules RM002 (including RM032) and RM033, together with a reductive amination step (RC00006 or RC00036), generate basic and branched-chain amino acids, respectively. The modification module RM030 is used in the biosynthesis of glucosinolates, a class of plant secondary metabolites, for conversion to oxime followed by addition of thio-glucose moiety. Furthermore, the chain extension from 2-oxoadipate to 2-oxosuberate is followed by coenzyme B biosynthesis in methonogenic archaea.

## Valine/isoleucine biosynthesis, pyruvate => valine / 2-oxobutanoate => isoleucine (module M00019, complete in this genome)
1) Pyruvate => (S)-2-Acetolactate. (S)-2-Acetolactate + CO2 <=> 2 Pyruvate (R00226, EC 2.2.1.6). Catalysed by acetolactate synthase I/II/III large subunit: B6G06_02600; acetolactate synthase I/III small subunit: B6G06_02605.
2) (S)-2-Acetolactate <=> 3-Hydroxy-3-methyl-2-oxobutanoic acid (R05071, EC 1.1.1.86). Catalysed by ketol-acid reductoisomerase: B6G06_02610.
3) 3-Hydroxy-3-methyl-2-oxobutanoic acid => (R)-2,3-Dihydroxy-3-methylbutanoate. (R)-2,3-Dihydroxy-3-methylbutanoate + NADP+ <=> 3-Hydroxy-3-methyl-2-oxobutanoic acid + NADPH + H+ (R04440, EC 1.1.1.86). Catalysed by ketol-acid reductoisomerase: B6G06_02610.
Alternative to steps 2-3: (S)-2-Acetolactate => (R)-2,3-Dihydroxy-3-methylbutanoate. (R)-2,3-Dihydroxy-3-methylbutanoate + NADP+ <=> (S)-2-Acetolactate + NADPH + H+ (R04439, EC 1.1.1.86). Catalysed by ketol-acid reductoisomerase: B6G06_02610.
4) (R)-2,3-Dihydroxy-3-methylbutanoate => 3-Methyl-2-oxobutanoic acid. (R)-2,3-Dihydroxy-3-methylbutanoate <=> 3-Methyl-2-oxobutanoic acid + H2O (R04441, EC 4.2.1.9). Catalysed by dihydroxy-acid dehydratase: B6G06_01255.
5) 3-Methyl-2-oxobutanoic acid <=> L-Valine. L-Valine + 2-Oxoglutarate <=> 3-Methyl-2-oxobutanoic acid + L-Glutamate (R01214, EC 2.6.1.42). Catalysed by branched-chain amino acid aminotransferase: B6G06_02625.
6) New starting compound: 2-Oxobutanoate => (S)-2-Aceto-2-hydroxybutanoate. Pyruvate + 2-Oxobutanoate <=> (S)-2-Aceto-2-hydroxybutanoate + CO2 (R08648, EC 2.2.1.6). Catalysed by acetolactate synthase I/II/III large subunit: B6G06_02600; acetolactate synthase I/III small subunit: B6G06_02605.
7) (S)-2-Aceto-2-hydroxybutanoate <=> (R)-3-Hydroxy-3-methyl-2-oxopentanoate (R05069, EC 1.1.1.86). Catalysed by ketol-acid reductoisomerase: B6G06_02610.
8) (R)-3-Hydroxy-3-methyl-2-oxopentanoate => (R)-2,3-Dihydroxy-3-methylpentanoate. (R)-2,3-Dihydroxy-3-methylpentanoate + NADP+ <=> (R)-3-Hydroxy-3-methyl-2-oxopentanoate + NADPH + H+ (R05068, EC 1.1.1.86). Catalysed by ketol-acid reductoisomerase: B6G06_02610.
9) (R)-2,3-Dihydroxy-3-methylpentanoate => (S)-3-Methyl-2-oxopentanoic acid. (R)-2,3-Dihydroxy-3-methylpentanoate <=> (S)-3-Methyl-2-oxopentanoic acid + H2O (R05070, EC 4.2.1.9). Catalysed by dihydroxy-acid dehydratase: B6G06_01255.
10) (S)-3-Methyl-2-oxopentanoic acid <=> L-Isoleucine. L-Isoleucine + 2-Oxoglutarate <=> (S)-3-Methyl-2-oxopentanoic acid + L-Glutamate (R02199, EC 2.6.1.42). Catalysed by branched-chain amino acid aminotransferase: B6G06_02625.

## Citrate cycle, first carbon oxidation, oxaloacetate => 2-oxoglutarate (module M00010, complete in this genome)
1) Oxaloacetate + Acetyl-CoA => Citrate. Citrate + CoA <=> Acetyl-CoA + H2O + Oxaloacetate (R00351, EC 2.3.3.1). Catalysed by citrate synthase: B6G06_01490.
2) Citrate => Isocitrate. Citrate <=> cis-Aconitate + H2O (R01325, EC 4.2.1.3). Catalysed by aconitate hydratase A / 2-methylisocitrate dehydratase: B6G06_05055. Then: Isocitrate <=> cis-Aconitate + H2O (R01900, EC 4.2.1.3). Catalysed by aconitate hydratase A / 2-methylisocitrate dehydratase: B6G06_05055. Alternatively: Citrate <=> Isocitrate (R01324, EC 4.2.1.3). Catalysed by aconitate hydratase A / 2-methylisocitrate dehydratase: B6G06_05055.
3) Isocitrate => 2-Oxoglutarate. Isocitrate + NADP+ <=> Oxalosuccinate + NADPH + H+ (R01899, EC 1.1.1.42). Catalysed by isocitrate dehydrogenase: B6G06_01945. Then: Oxalosuccinate <=> 2-Oxoglutarate + CO2 (R00268, EC 1.1.1.42). Catalysed by isocitrate dehydrogenase: B6G06_01945. Alternatively: Isocitrate + NADP+ <=> 2-Oxoglutarate + CO2 + NADPH + H+ (R00267, EC 1.1.1.42). Catalysed by isocitrate dehydrogenase: B6G06_01945.

## Ornithine biosynthesis, glutamate => ornithine (module M00028, complete in this genome)
1) L-Glutamate => N-Acetyl-L-glutamate. Acetyl-CoA + L-Glutamate <=> CoA + N-Acetyl-L-glutamate (R00259, EC 2.3.1.1). Catalysed by amino-acid N-acetyltransferase: B6G06_01730; glutamate N-acetyltransferase / amino-acid N-acetyltransferase: B6G06_03570.
2) N-Acetyl-L-glutamate => N-Acetyl-L-glutamate 5-phosphate. ATP + N-Acetyl-L-glutamate <=> ADP + N-Acetyl-L-glutamate 5-phosphate (R02649, EC 2.7.2.8). Catalysed by acetylglutamate kinase: B6G06_03575.
3) N-Acetyl-L-glutamate 5-phosphate => N-Acetyl-L-glutamate 5-semialdehyde. N-Acetyl-L-glutamate 5-semialdehyde + Orthophosphate + NADP+ <=> N-Acetyl-L-glutamate 5-phosphate + NADPH + H+ (R03443, EC 1.2.1.38). Catalysed by N-acetyl-gamma-glutamyl-phosphate reductase: B6G06_03565.
4) N-Acetyl-L-glutamate 5-semialdehyde => N-Acetylornithine. N-Acetylornithine + 2-Oxoglutarate <=> N-Acetyl-L-glutamate 5-semialdehyde + L-Glutamate (R02283, EC 2.6.1.11). Catalysed by acetylornithine/N-succinyldiaminopimelate aminotransferase: argD (B6G06_03580).
5) N-Acetylornithine => L-Ornithine. N-Acetylornithine + L-Glutamate <=> L-Ornithine + N-Acetyl-L-glutamate (R02282, EC 2.3.1.35). Catalysed by glutamate N-acetyltransferase / amino-acid N-acetyltransferase: B6G06_03570.

## Leucine biosynthesis, 2-oxoisovalerate => 2-oxoisocaproate (module M00432, complete in this genome)
1) 3-Methyl-2-oxobutanoic acid + Acetyl-CoA => alpha-Isopropylmalate. alpha-Isopropylmalate + CoA <=> Acetyl-CoA + 3-Methyl-2-oxobutanoic acid + H2O (R01213, EC 2.3.3.13). Catalysed by 2-isopropylmalate synthase: B6G06_02705, B6G06_05325.
2) alpha-Isopropylmalate => (2R,3S)-3-Isopropylmalate. alpha-Isopropylmalate <=> 2-Isopropylmaleate + H2O (R03968, EC 4.2.1.33). Catalysed by 3-isopropylmalate/(R)-2-methylmalate dehydratase large subunit: B6G06_03185; 3-isopropylmalate/(R)-2-methylmalate dehydratase small subunit: B6G06_03190. Then: (2R,3S)-3-Isopropylmalate <=> 2-Isopropylmaleate + H2O (R04001, EC 4.2.1.33). Catalysed by 3-isopropylmalate/(R)-2-methylmalate dehydratase large subunit: B6G06_03185; 3-isopropylmalate/(R)-2-methylmalate dehydratase small subunit: B6G06_03190.
3) (2R,3S)-3-Isopropylmalate => 4-Methyl-2-oxopentanoate. (2R,3S)-3-Isopropylmalate + NAD+ <=> (2S)-2-Isopropyl-3-oxosuccinate + NADH + H+ (R04426, EC 1.1.1.85). Catalysed by 3-isopropylmalate dehydrogenase: B6G06_02620. Then: 4-Methyl-2-oxopentanoate + CO2 <=> (2S)-2-Isopropyl-3-oxosuccinate (R01652). Non-enzymatic.

## Isoleucine biosynthesis, pyruvate => 2-oxobutanoate (module M00535, partly present)
1) Pyruvate => (R)-2-Methylmalate. Reaction R07399. No gene is listed for this step.
2) (R)-2-Methylmalate => 2-Methylmaleate. (R)-2-Methylmalate <=> 2-Methylmaleate + H2O (R03896, EC 4.2.1.35). Catalysed by 3-isopropylmalate/(R)-2-methylmalate dehydratase large subunit: B6G06_03185; 3-isopropylmalate/(R)-2-methylmalate dehydratase small subunit: B6G06_03190.
3) 2-Methylmaleate => D-erythro-3-Methylmalate. 2-Methylmaleate + H2O <=> D-erythro-3-Methylmalate (R03898, EC 4.2.1.35). Catalysed by 3-isopropylmalate/(R)-2-methylmalate dehydratase large subunit: B6G06_03185; 3-isopropylmalate/(R)-2-methylmalate dehydratase small subunit: B6G06_03190.
4) D-erythro-3-Methylmalate => 2-Oxobutanoate. 2-Oxobutanoate + CO2 + NADH + H+ <=> D-erythro-3-Methylmalate + NAD+ (R00994, EC 1.1.1.85). Catalysed by 3-isopropylmalate dehydrogenase: B6G06_02620.

## Further reactions
L-Aspartate => 4-Phospho-L-aspartate. ATP + L-Aspartate <=> ADP + 4-Phospho-L-aspartate (R00480, EC 2.7.2.4). Catalysed by aspartate kinase: B6G06_09585.
4-Phospho-L-aspartate => L-Aspartate 4-semialdehyde. L-Aspartate 4-semialdehyde + Orthophosphate + NADP+ <=> 4-Phospho-L-aspartate + NADPH + H+ (R02291, EC 1.2.1.11). Catalysed by aspartate-semialdehyde dehydrogenase: B6G06_09580.
Links 2-Oxoglutarate + L-Phenylalanine and L-Glutamate + Phenylpyruvate. L-Phenylalanine + 2-Oxoglutarate <=> Phenylpyruvate + L-Glutamate (R00694, EC 2.6.1.1). Catalysed by aspartate aminotransferase: B6G06_01870.
Links 2-Oxoglutarate + L-Tyrosine and L-Glutamate + 3-(4-Hydroxyphenyl)pyruvate. L-Tyrosine + 2-Oxoglutarate <=> 3-(4-Hydroxyphenyl)pyruvate + L-Glutamate (R00734, EC 2.6.1.1). Catalysed by aspartate aminotransferase: B6G06_01870.
2-Oxoglutarate => Succinyl-CoA. 2-Oxoglutarate + CoA + NAD+ <=> Succinyl-CoA + CO2 + NADH + H+ (R08549, EC 1.2.1.105). Catalysed by dihydrolipoyl dehydrogenase: B6G06_03980; multifunctional 2-oxoglutarate metabolism enzyme: B6G06_01980.
2-Oxoadipate => Glutaryl-CoA. 2-Oxoadipate + CoA + NAD+ <=> Glutaryl-CoA + CO2 + NADH + H+ (R01933, EC 1.2.1.-). Catalysed by dihydrolipoyl dehydrogenase: B6G06_03980.
2-Oxoadipate <=> L-2-Aminoadipate. L-2-Aminoadipate + 2-Oxoglutarate <=> 2-Oxoadipate + L-Glutamate (R01939, EC 2.6.1.39). Catalysed by 2-aminoadipate transaminase: B6G06_09940.
Pyruvate => Acetyl-CoA. Pyruvate + CoA + NAD+ <=> Acetyl-CoA + CO2 + NADH + H+ (R00209, EC 1.2.1.104). Catalysed by pyruvate dehydrogenase E1 component: B6G06_03840; dihydrolipoyl dehydrogenase: B6G06_03980; pyruvate dehydrogenase E2 component (dihydrolipoyllysine-residue acetyltransferase): B6G06_03975.
3-Methyl-2-oxobutanoic acid => 2-Methylpropanoyl-CoA. 3-Methyl-2-oxobutanoic acid + CoA + NAD+ <=> 2-Methylpropanoyl-CoA + CO2 + NADH + H+ (R01210, EC 1.2.1.25). Catalysed by dihydrolipoyl dehydrogenase: B6G06_03980.
2-Oxobutanoate <=> (S)-2-Aminobutanoate. (S)-2-Aminobutanoate + 2-Oxoglutarate <=> 2-Oxobutanoate + L-Glutamate (R10991, EC 2.6.1.42). Catalysed by branched-chain amino acid aminotransferase: B6G06_02625.
(S)-3-Methyl-2-oxopentanoic acid => (S)-2-Methylbutanoyl-CoA. (S)-3-Methyl-2-oxopentanoic acid + CoA + NAD+ <=> (S)-2-Methylbutanoyl-CoA + CO2 + NADH + H+ (R03171, EC 1.2.1.25). Catalysed by dihydrolipoyl dehydrogenase: B6G06_03980.
Oxaloacetate <=> L-Aspartate. L-Aspartate + 2-Oxoglutarate <=> Oxaloacetate + L-Glutamate (R00355, EC 2.6.1.1). Catalysed by aspartate aminotransferase: B6G06_01870.
alpha-Isopropylmalate => (2R,3S)-3-Isopropylmalate. (2R,3S)-3-Isopropylmalate <=> alpha-Isopropylmalate (R10170, EC 4.2.1.33). Catalysed by 3-isopropylmalate/(R)-2-methylmalate dehydratase large subunit: B6G06_03185; 3-isopropylmalate/(R)-2-methylmalate dehydratase small subunit: B6G06_03190.
(2R,3S)-3-Isopropylmalate => 4-Methyl-2-oxopentanoate. (2R,3S)-3-Isopropylmalate + NAD+ <=> 4-Methyl-2-oxopentanoate + CO2 + NADH + H+ (R10052, EC 1.1.1.85). Catalysed by 3-isopropylmalate dehydrogenase: B6G06_02620.
4-Methyl-2-oxopentanoate <=> L-Leucine. L-Leucine + 2-Oxoglutarate <=> 4-Methyl-2-oxopentanoate + L-Glutamate (R01090, EC 2.6.1.42). Catalysed by branched-chain amino acid aminotransferase: B6G06_02625.
4-Methyl-2-oxopentanoate => 3-Methylbutanoyl-CoA. 4-Methyl-2-oxopentanoate + CoA + NAD+ <=> 3-Methylbutanoyl-CoA + CO2 + NADH + H+ (R01651, EC 1.2.1.25). Catalysed by dihydrolipoyl dehydrogenase: B6G06_03980.
L-Alanine <=> Pyruvate. L-Alanine + Glyoxylate <=> Pyruvate + Glycine (R00369, EC 2.6.1.-). Catalysed by 2-aminoadipate transaminase: B6G06_09940.
2-(2'-Methylthio)ethylmalic acid <=> 3-(2'-Methylthio)ethylmalic acid (R08620, EC 4.2.1.170). Catalysed by 3-isopropylmalate/(R)-2-methylmalate dehydratase large subunit: B6G06_03185.
Links 2-Oxo-5-methylthiopentanoic acid and Homomethionine. 2-Oxo-5-methylthiopentanoic acid + L-Amino acid <=> Homomethionine + 2-Oxo acid (R08622, EC 2.6.1.-). Catalysed by branched-chain amino acid aminotransferase: B6G06_02625.
2-(3'-Methylthio)propylmalic acid <=> 3-(3'-Methylthio)propylmalic acid (R08624, EC 4.2.1.170). Catalysed by 3-isopropylmalate/(R)-2-methylmalate dehydratase large subunit: B6G06_03185.
Links 2-Oxo-6-methylthiohexanoic acid and Dihomomethionine. 2-Oxo-6-methylthiohexanoic acid + L-Amino acid <=> Dihomomethionine + 2-Oxo acid (R08626, EC 2.6.1.-). Catalysed by branched-chain amino acid aminotransferase: B6G06_02625.
2-(4'-Methylthio)butylmalic acid <=> 3-(4'-Methylthio)butylmalic acid (R08628, EC 4.2.1.170). Catalysed by 3-isopropylmalate/(R)-2-methylmalate dehydratase large subunit: B6G06_03185.
2-(5'-Methylthio)pentylmalic acid <=> 3-(5'-Methylthio)pentylmalic acid (R08634, EC 4.2.1.170). Catalysed by 3-isopropylmalate/(R)-2-methylmalate dehydratase large subunit: B6G06_03185.
2-(6'-Methylthio)hexylmalic acid <=> 3-(6'-Methylthio)hexylmalic acid (R08641, EC 4.2.1.170). Catalysed by 3-isopropylmalate/(R)-2-methylmalate dehydratase large subunit: B6G06_03185.
2-(7'-Methylthio)heptylmalic acid <=> 3-(7'-Methylthio)heptylmalic acid (R08645, EC 4.2.1.170). Catalysed by 3-isopropylmalate/(R)-2-methylmalate dehydratase large subunit: B6G06_03185.

## Modules complete in this genome
Valine/isoleucine biosynthesis, pyruvate => valine / 2-oxobutanoate => isoleucine (M00019)
Ornithine biosynthesis, glutamate => ornithine (M00028)
Citrate cycle, first carbon oxidation, oxaloacetate => 2-oxoglutarate (M00010)
Citrate cycle, second carbon oxidation, 2-oxoglutarate => oxaloacetate (M00011)
Leucine biosynthesis, 2-oxoisovalerate => 2-oxoisocaproate (M00432)
Pyruvate oxidation, pyruvate => acetyl-CoA (M00307)
